Nucleotide metabolism - Erwinia sorbitola
KEGG pathway erwi01232
Organism: Erwinia sorbitola (Prokaryotes > Bacteria > Enterobacteria > Erwinia)
The steps and any description are KEGG's general ones. This genome's genes are matched to them by orthology.
Class: Pathway map

Deoxyribonucleotide biosynthesis, ADP/GDP/CDP/UDP => dATP/dGTP/dCTP/dUTP (module M00053, complete in this genome)
(1) ADP => dADP. dADP + Thioredoxin disulfide + H2O <=> Thioredoxin + ADP (R02017, EC 1.17.4.1). Catalysed by ribonucleoside-diphosphate reductase alpha chain: nrdE (GN242_04780), nrdA (GN242_06495); ribonucleoside-diphosphate reductase beta chain: nrdF (GN242_04775), nrdB (GN242_06490).
(2) dADP <=> dATP. ATP + dADP <=> ADP + dATP (R01137, EC 2.7.4.6). Catalysed by nucleoside-diphosphate kinase: GN242_05215.
(3) New starting compound: GDP => dGDP. dGDP + Thioredoxin disulfide + H2O <=> GDP + Thioredoxin (R02019, EC 1.17.4.1). Catalysed by ribonucleoside-diphosphate reductase alpha chain: nrdE, nrdA; ribonucleoside-diphosphate reductase beta chain: nrdF, nrdB.
(4) dGDP <=> dGTP. ATP + dGDP <=> ADP + dGTP (R01857, EC 2.7.4.6). Catalysed by nucleoside-diphosphate kinase: GN242_05215.
(5) New starting compound: CDP => dCDP. dCDP + Thioredoxin disulfide + H2O <=> Thioredoxin + CDP (R02024, EC 1.17.4.1). Catalysed by ribonucleoside-diphosphate reductase alpha chain: nrdE, nrdA; ribonucleoside-diphosphate reductase beta chain: nrdF, nrdB.
(6) dCDP <=> dCTP. ATP + dCDP <=> ADP + dCTP (R02326, EC 2.7.4.6). Catalysed by nucleoside-diphosphate kinase: GN242_05215.
(7) New starting compound: UDP <=> dUDP. dUDP + Thioredoxin disulfide + H2O <=> Thioredoxin + UDP (R02018, EC 1.17.4.1). Catalysed by ribonucleoside-diphosphate reductase alpha chain: nrdE, nrdA; ribonucleoside-diphosphate reductase beta chain: nrdF, nrdB.
(8) dUDP <=> dUTP. ATP + dUDP <=> ADP + dUTP (R02331, EC 2.7.4.6). Catalysed by nucleoside-diphosphate kinase: GN242_05215.

Pyrimidine deoxyribonucleotide biosynthesis, UDP => dTTP (module M00938, complete in this genome)
(1) UDP <=> dUDP. Reaction R02018 (nrdE, nrdA, nrdF, nrdB), as in step 7 of module M00053.
(2) dUDP <=> dUTP. Reaction R02331 (GN242_05215), as in step 8 of module M00053.
(3) dUTP => dUMP. dUTP + H2O <=> dUMP + Diphosphate (R02100, EC 3.6.1.23). Catalysed by dUTP diphosphatase: GN242_20750.
(4) dUMP => dTMP. dUMP + 5,10-Methylenetetrahydrofolate <=> Dihydrofolate + dTMP (R02101, EC 2.1.1.45). Catalysed by thymidylate synthase: thyA (GN242_04030).
(5) dTMP => dTDP. ATP + dTMP <=> ADP + dTDP (R02094, EC 2.7.4.9). Catalysed by dTMP kinase: GN242_12590.
(6) dTDP <=> dTTP. ATP + dTDP <=> ADP + dTTP (R02093, EC 2.7.4.6). Catalysed by nucleoside-diphosphate kinase: GN242_05215.

Guanine ribonucleotide biosynthesis, IMP => GDP,GTP (module M00050, complete in this genome)
(1) IMP => Xanthosine 5'-phosphate. IMP + NAD+ + H2O <=> Xanthosine 5'-phosphate + NADH + H+ (R01130, EC 1.1.1.205). Catalysed by IMP dehydrogenase: guaB (GN242_05275).
(2) Xanthosine 5'-phosphate => GMP. ATP + Xanthosine 5'-phosphate + Ammonia <=> AMP + Diphosphate + GMP (R01230, EC 6.3.5.2). Catalysed by GMP synthase (glutamine-hydrolysing): guaA (GN242_05280), GN242_11700. Alternatively: ATP + Xanthosine 5'-phosphate + L-Glutamine + H2O <=> AMP + Diphosphate + GMP + L-Glutamate (R01231, EC 6.3.5.2). Catalysed by GMP synthase (glutamine-hydrolysing): guaA, GN242_11700.
(3) GMP <=> GDP. ATP + GMP <=> ADP + GDP (R00332, EC 2.7.4.8). Catalysed by guanylate kinase: GN242_20875.
(4) GDP <=> GTP. ATP + GDP <=> ADP + GTP (R00330, EC 2.7.4.6). Catalysed by nucleoside-diphosphate kinase: GN242_05215.

Pyrimidine ribonucleotide biosynthesis, UMP => UDP/UTP,CDP/CTP (module M00052, complete in this genome)
(1) UMP <=> UDP. ATP + UMP <=> ADP + UDP (R00158, EC 2.7.4.22). Catalysed by uridylate kinase: pyrH (GN242_17115).
(2) UDP <=> UTP. ATP + UDP <=> ADP + UTP (R00156, EC 2.7.4.6). Catalysed by nucleoside-diphosphate kinase: GN242_05215.
(3) UTP => CTP. ATP + UTP + Ammonia <=> ADP + Orthophosphate + CTP (R00571, EC 6.3.4.2). Catalysed by CTP synthase: pyrG (GN242_04190). Alternatively: ATP + UTP + L-Glutamine + H2O <=> ADP + Orthophosphate + CTP + L-Glutamate (R00573, EC 6.3.4.2). Catalysed by CTP synthase: pyrG.
(4) CTP <=> CDP. ATP + CDP <=> ADP + CTP (R00570, EC 2.7.4.6). Catalysed by nucleoside-diphosphate kinase: GN242_05215.

Adenine ribonucleotide biosynthesis, IMP => ADP,ATP (module M00049, complete in this genome)
(1) IMP => N6-(1,2-Dicarboxyethyl)-AMP. GTP + IMP + L-Aspartate <=> GDP + Orthophosphate + N6-(1,2-Dicarboxyethyl)-AMP (R01135, EC 6.3.4.4). Catalysed by adenylosuccinate synthase: GN242_18715.
(2) N6-(1,2-Dicarboxyethyl)-AMP => AMP. N6-(1,2-Dicarboxyethyl)-AMP <=> Fumarate + AMP (R01083, EC 4.3.2.2). Catalysed by adenylosuccinate lyase: purB (GN242_08340).
(3) AMP <=> ADP. ATP + AMP <=> 2 ADP (R00127, EC 2.7.4.3). Catalysed by adenylate kinase: GN242_15930.
(4) ADP <=> ATP. ATP + NDP <=> ADP + Nucleoside triphosphate (R00331, EC 2.7.4.6). Catalysed by nucleoside-diphosphate kinase: GN242_05215.

Adenine ribonucleotide degradation, AMP => Urate (module M00958, partly present)
(1) AMP => IMP. Reaction R00181. No gene is listed for this step.
(2) IMP => Inosine. IMP + H2O <=> Inosine + Orthophosphate (R01126, EC 3.1.3.5). Catalysed by 5'-nucleotidase: GN242_14795; 5'/3'-nucleotidase: surE (GN242_04355); 5'-nucleotidase / UDP-sugar diphosphatase: ushA (GN242_15905).
(3) From the substrate of step 1: AMP => Adenosine. AMP + H2O <=> Adenosine + Orthophosphate (R00183, EC 3.1.3.5). Catalysed by 5'-nucleotidase: GN242_14795; 5'/3'-nucleotidase: surE; 5'-nucleotidase / UDP-sugar diphosphatase: ushA.
(4) Adenosine => Inosine. Adenosine + H2O <=> Inosine + Ammonia (R01560, EC 3.5.4.4). Catalysed by adenosine deaminase: GN242_09470; purine-nucleoside/S-methyl-5'-thioadenosine phosphorylase / adenosine deaminase: pgeF (GN242_04675), GN242_18350.
(5) Inosine <=> Hypoxanthine. Inosine + Orthophosphate <=> Hypoxanthine + alpha-D-Ribose 1-phosphate (R01863, EC 2.4.2.1). Catalysed by purine-nucleoside phosphorylase: deoD (GN242_18060); purine-nucleoside/S-methyl-5'-thioadenosine phosphorylase / adenosine deaminase: pgeF, GN242_18350; purine/pyrimidine-nucleoside phosphorylase: ppnP (GN242_16455).
(6) Hypoxanthine => Xanthine. Reaction R01768 or R01769. No gene is listed for this step.
(7) Xanthine => Urate. Reaction R02103 or R02107. No gene is listed for this step.

Guanine ribonucleotide degradation, GMP => Urate (module M00959, partly present)
(1) GMP => Guanosine. GMP + H2O <=> Guanosine + Orthophosphate (R01227, EC 3.1.3.5). Catalysed by 5'-nucleotidase: GN242_14795; 5'/3'-nucleotidase: surE; 5'-nucleotidase / UDP-sugar diphosphatase: ushA.
(2) Guanosine <=> Guanine. Guanosine + Orthophosphate <=> Guanine + alpha-D-Ribose 1-phosphate (R02147, EC 2.4.2.1). Catalysed by purine-nucleoside phosphorylase: deoD; purine-nucleoside/S-methyl-5'-thioadenosine phosphorylase / adenosine deaminase: pgeF, GN242_18350; purine/pyrimidine-nucleoside phosphorylase: ppnP.
(3) Guanine => Xanthine. Guanine + H2O <=> Xanthine + Ammonia (R01676, EC 3.5.4.3). Catalysed by guanine deaminase: guaD (GN242_10000).
(4) Xanthine => Urate. Reaction R02103 or R02107. No gene is listed for this step.

Further reactions
- AMP => Adenine. AMP + H2O <=> Adenine + D-Ribose 5-phosphate (R00182, EC 3.2.2.4). Catalysed by AMP nucleosidase: GN242_08005; pyrimidine/purine-5'-nucleotide nucleosidase: GN242_04145.
- Adenine <=> AMP. AMP + Diphosphate <=> Adenine + 5-Phospho-alpha-D-ribose 1-diphosphate (R00190, EC 2.4.2.7). Catalysed by adenine phosphoribosyltransferase: GN242_15990.
- Hypoxanthine => IMP. IMP + Diphosphate <=> Hypoxanthine + 5-Phospho-alpha-D-ribose 1-diphosphate (R01132, EC 2.4.2.8). Catalysed by hypoxanthine phosphoribosyltransferase: GN242_17325.
- GMP => IMP. IMP + Ammonia + NADP+ <=> GMP + NADPH + H+ (R01134, EC 1.7.1.7). Catalysed by GMP reductase: GN242_17540.
- dGTP => Deoxyguanosine. dGTP + H2O <=> Deoxyguanosine + Triphosphate (R01856, EC 3.1.5.1). Catalysed by dGTPase: GN242_17155.
- dGMP => Deoxyguanosine. dGMP + H2O <=> Deoxyguanosine + Orthophosphate (R01968, EC 3.1.3.5, 3.1.3.89). Catalysed by 5'-nucleotidase: GN242_14795; 5'/3'-nucleotidase: surE; 5'-deoxynucleotidase: GN242_06360; 5'-nucleotidase / UDP-sugar diphosphatase: ushA.
- Deoxyguanosine <=> Guanine. Deoxyguanosine + Orthophosphate <=> Guanine + 2-Deoxy-D-ribose 1-phosphate (R01969, EC 2.4.2.1). Catalysed by purine-nucleoside phosphorylase: deoD.
- Guanine => GMP. GMP + Diphosphate <=> Guanine + 5-Phospho-alpha-D-ribose 1-diphosphate (R01229, EC 2.4.2.22, 2.4.2.8). Catalysed by hypoxanthine phosphoribosyltransferase: GN242_17325; xanthine phosphoribosyltransferase: GN242_16725.
- dGMP <=> dGDP. ATP + dGMP <=> ADP + dGDP (R02090, EC 2.7.4.8). Catalysed by guanylate kinase: GN242_20875.
- CMP => Cytosine. CMP + H2O <=> Cytosine + D-Ribose 5-phosphate (R00510, EC 3.2.2.10). Catalysed by pyrimidine/purine-5'-nucleotide nucleosidase: GN242_04145.
- Cytosine => Uracil. Cytosine + H2O <=> Uracil + Ammonia (R00974, EC 3.5.4.1). Catalysed by cytosine/creatinine deaminase: codA (GN242_01595).
- Uracil => UMP. UMP + Diphosphate <=> Uracil + 5-Phospho-alpha-D-ribose 1-diphosphate (R00966, EC 2.4.2.9). Catalysed by uracil phosphoribosyltransferase: GN242_05400.
- UMP => Uridine. UMP + H2O <=> Uridine + Orthophosphate (R00963, EC 3.1.3.5, 3.1.3.-). Catalysed by 5'-nucleotidase: GN242_14795; 5'/3'-nucleotidase: surE; pyrimidine 5'-nucleotidase: GN242_18110; 5'-nucleotidase / UDP-sugar diphosphatase: ushA.
- Uridine => UMP. ATP + Uridine <=> ADP + UMP (R00964, EC 2.7.1.48). Catalysed by uridine kinase: GN242_07090.
- UMP => Uracil. UMP + H2O <=> Uracil + D-Ribose 5-phosphate (R12955, EC 3.2.2.10). Catalysed by pyrimidine/purine-5'-nucleotide nucleosidase: GN242_04145.
- Uridine => UMP. GTP + Uridine <=> GDP + UMP (R00968, EC 2.7.1.48). Catalysed by uridine kinase: GN242_07090.
- Uridine <=> Uracil. Uridine + Orthophosphate <=> Uracil + alpha-D-Ribose 1-phosphate (R01876, EC 2.4.2.2, 2.4.2.3). Catalysed by uridine phosphorylase: GN242_19950; purine/pyrimidine-nucleoside phosphorylase: ppnP.
- CMP => Cytidine. CMP + H2O <=> Cytidine + Orthophosphate (R00511, EC 3.1.3.5, 3.1.3.-). Catalysed by 5'-nucleotidase: GN242_14795; 5'/3'-nucleotidase: surE; pyrimidine 5'-nucleotidase: GN242_18110; 5'-nucleotidase / UDP-sugar diphosphatase: ushA.
- Cytidine => CMP. ATP + Cytidine <=> ADP + CMP (R00513, EC 2.7.1.48). Catalysed by uridine kinase: GN242_07090.
- CMP <=> CDP. ATP + CMP <=> ADP + CDP (R00512, EC 2.7.4.25). Catalysed by CMP/dCMP kinase: GN242_13595.
- Cytidine => CMP. GTP + Cytidine <=> GDP + CMP (R00517, EC 2.7.1.48). Catalysed by uridine kinase: GN242_07090.
- Cytidine => Uridine. Cytidine + H2O <=> Uridine + Ammonia (R01878, EC 3.5.4.5). Catalysed by cytidine deaminase: cdd (GN242_06910).
- Cytidine <=> Cytosine. Cytidine + Orthophosphate <=> Cytosine + alpha-D-Ribose 1-phosphate (R02296, EC 2.4.2.2). Catalysed by purine/pyrimidine-nucleoside phosphorylase: ppnP.
- dUMP => dUDP. ATP + dUMP <=> ADP + dUDP (R02098, EC 2.7.4.9). Catalysed by dTMP kinase: GN242_12590.
- dUMP => Deoxyuridine. dUMP + H2O <=> Deoxyuridine + Orthophosphate (R02102, EC 3.1.3.5, 3.1.3.89, 3.1.3.-). Catalysed by 5'-nucleotidase: GN242_14795; 5'/3'-nucleotidase: surE; 5'-deoxynucleotidase: GN242_06360; pyrimidine 5'-nucleotidase: GN242_18110; 5'-nucleotidase / UDP-sugar diphosphatase: ushA.
- Deoxyuridine => dUMP. ATP + Deoxyuridine <=> ADP + dUMP (R02099, EC 2.7.1.21). Catalysed by thymidine kinase: GN242_10920.
- dCMP => Deoxycytidine. dCMP + H2O <=> Deoxycytidine + Orthophosphate (R01664, EC 3.1.3.5, 3.1.3.89, 3.1.3.-). Catalysed by 5'-nucleotidase: GN242_14795; 5'/3'-nucleotidase: surE; 5'-deoxynucleotidase: GN242_06360; pyrimidine 5'-nucleotidase: GN242_18110; 5'-nucleotidase / UDP-sugar diphosphatase: ushA.
- dCMP <=> dCDP. ATP + dCMP <=> ADP + dCDP (R01665, EC 2.7.4.25). Catalysed by CMP/dCMP kinase: GN242_13595.
- Deoxycytidine => Deoxyuridine. Deoxycytidine + H2O <=> Deoxyuridine + Ammonia (R02485, EC 3.5.4.5). Catalysed by cytidine deaminase: cdd.
- dCTP => dUTP. dCTP + H2O <=> dUTP + Ammonia (R02325, EC 3.5.4.13). Catalysed by dCTP deaminase: GN242_07095.
- dTMP => Thymidine. dTMP + H2O <=> Thymidine + Orthophosphate (R01569, EC 3.1.3.5, 3.1.3.89, 3.1.3.-). Catalysed by 5'-nucleotidase: GN242_14795; 5'/3'-nucleotidase: surE; 5'-deoxynucleotidase: GN242_06360; pyrimidine 5'-nucleotidase: GN242_18110; 5'-nucleotidase / UDP-sugar diphosphatase: ushA.
- Thymidine => dTMP. ATP + Thymidine <=> ADP + dTMP (R01567, EC 2.7.1.21). Catalysed by thymidine kinase: GN242_10920.
- dTMP => Thymine. dTMP + H2O <=> Thymine + 2-Deoxy-D-ribose 1-phosphate (R12956, EC 3.2.2.10). Catalysed by pyrimidine/purine-5'-nucleotide nucleosidase: GN242_04145.
- Thymidine <=> Thymine. Thymidine + Orthophosphate <=> Thymine + 2-Deoxy-D-ribose 1-phosphate (R01570, EC 2.4.2.2, 2.4.2.4). Catalysed by thymidine phosphorylase: deoA (GN242_18070); purine/pyrimidine-nucleoside phosphorylase: ppnP.
- dTTP => dTMP. dTTP + H2O <=> dTMP + Diphosphate (R11323, EC 3.6.1.9, 3.6.1.-). Catalysed by nucleoside triphosphate diphosphatase: mazG (GN242_04185); nucleoside triphosphate pyrophosphatase: GN242_02120.
- Inosine <=> IMP. ATP + Inosine <=> ADP + IMP (R01131, EC 2.7.1.73). Catalysed by inosine kinase: GN242_15920.
- Adenosine <=> Adenine. Adenosine + Orthophosphate <=> Adenine + alpha-D-Ribose 1-phosphate (R01561, EC 2.4.2.1). Catalysed by purine-nucleoside phosphorylase: deoD; purine-nucleoside/S-methyl-5'-thioadenosine phosphorylase / adenosine deaminase: pgeF, GN242_18350; purine/pyrimidine-nucleoside phosphorylase: ppnP.
- Xanthine => Xanthosine 5'-phosphate. Xanthosine 5'-phosphate + Diphosphate <=> Xanthine + 5-Phospho-alpha-D-ribose 1-diphosphate (R02142, EC 2.4.2.22, 2.4.2.8). Catalysed by hypoxanthine phosphoribosyltransferase: GN242_17325; xanthine phosphoribosyltransferase: GN242_16725.
- Xanthosine 5'-phosphate => Xanthosine. Xanthosine 5'-phosphate + H2O <=> Xanthosine + Orthophosphate (R02719, EC 3.1.3.5). Catalysed by 5'-nucleotidase: GN242_14795; 5'/3'-nucleotidase: surE; 5'-nucleotidase / UDP-sugar diphosphatase: ushA.
- Xanthosine <=> Xanthine. Xanthosine + Orthophosphate <=> Xanthine + alpha-D-Ribose 1-phosphate (R02297, EC 2.4.2.1). Catalysed by purine-nucleoside phosphorylase: deoD; purine/pyrimidine-nucleoside phosphorylase: ppnP.
- ATP => AMP. ATP + H2O <=> AMP + Diphosphate (R00087, EC 3.6.1.9). Catalysed by nucleoside triphosphate diphosphatase: mazG.
- ATP => dATP. ATP + Formate <=> dATP + CO2 + H2O (R11634, EC 1.1.98.6). Catalysed by ribonucleoside-triphosphate reductase (formate): nrdD (GN242_02550).
- GTP => GMP. GTP + H2O <=> GMP + Diphosphate (R00426, EC 3.6.1.9). Catalysed by nucleoside triphosphate diphosphatase: mazG.
- GTP => dGTP. GTP + Formate <=> dGTP + CO2 + H2O (R11633, EC 1.1.98.6). Catalysed by ribonucleoside-triphosphate reductase (formate): nrdD.
- UTP => UMP. UTP + H2O <=> UMP + Diphosphate (R00662, EC 3.6.1.9, 3.6.1.-). Catalysed by nucleoside triphosphate diphosphatase: mazG; nucleoside triphosphate pyrophosphatase: GN242_02120; UTP pyrophosphatase: GN242_18360.
- UTP => dUTP. UTP + Formate <=> dUTP + CO2 + H2O (R11635, EC 1.1.98.6). Catalysed by ribonucleoside-triphosphate reductase (formate): nrdD.
- CTP => CMP. CTP + H2O <=> CMP + Diphosphate (R00515, EC 3.6.1.9, 3.6.1.-). Catalysed by nucleoside triphosphate diphosphatase: mazG; nucleoside triphosphate pyrophosphatase: GN242_02120.
- CTP => dCTP. CTP + Formate <=> dCTP + CO2 + H2O (R11636, EC 1.1.98.6). Catalysed by ribonucleoside-triphosphate reductase (formate): nrdD.
- Guanosine <=> GMP. ATP + Guanosine <=> ADP + GMP (R01228, EC 2.7.1.73). Catalysed by inosine kinase: GN242_15920.
- XTP => Xanthosine 5'-phosphate. XTP + H2O <=> Xanthosine 5'-phosphate + Diphosphate (R02720, EC 3.6.1.66). Catalysed by XTP/dITP diphosphohydrolase: rdgB (GN242_03630).
- dIDP <=> dITP. ATP + dIDP <=> ADP + dITP (R03530, EC 2.7.4.6). Catalysed by nucleoside-diphosphate kinase: GN242_05215.
- dITP => 2'-Deoxyinosine 5'-phosphate. dITP + H2O <=> 2'-Deoxyinosine 5'-phosphate + Diphosphate (R03531, EC 3.6.1.66). Catalysed by XTP/dITP diphosphohydrolase: rdgB.
- 2'-Deoxyinosine 5'-phosphate => Deoxyinosine. 2'-Deoxyinosine 5'-phosphate + H2O <=> Deoxyinosine + Orthophosphate (R12958, EC 3.1.3.5, 3.1.3.89). Catalysed by 5'-nucleotidase: GN242_14795; 5'/3'-nucleotidase: surE; 5'-deoxynucleotidase: GN242_06360; 5'-nucleotidase / UDP-sugar diphosphatase: ushA.
- Deoxyinosine <=> Hypoxanthine. Deoxyinosine + Orthophosphate <=> Hypoxanthine + 2-Deoxy-D-ribose 1-phosphate (R02748, EC 2.4.2.1). Catalysed by purine-nucleoside phosphorylase: deoD.
- XTP => XDP. XTP + H2O <=> XDP + Orthophosphate (R12589, EC 3.6.1.73). Catalysed by inosine/xanthosine triphosphatase: yjjX (GN242_17965).
- ITP => IDP. ITP + H2O <=> IDP + Orthophosphate (R00719, EC 3.6.1.73). Catalysed by inosine/xanthosine triphosphatase: yjjX.
- IDP <=> ITP. ATP + IDP <=> ADP + ITP (R00722, EC 2.7.4.6). Catalysed by nucleoside-diphosphate kinase: GN242_05215.
- dAMP <=> dADP. ATP + dAMP <=> ADP + dADP (R01547, EC 2.7.4.3). Catalysed by adenylate kinase: GN242_15930.
- dAMP => Deoxyadenosine. dAMP + H2O <=> Deoxyadenosine + Orthophosphate (R02088, EC 3.1.3.5, 3.1.3.89). Catalysed by 5'-nucleotidase: GN242_14795; 5'/3'-nucleotidase: surE; 5'-deoxynucleotidase: GN242_06360; 5'-nucleotidase / UDP-sugar diphosphatase: ushA.
- Deoxyadenosine => Deoxyinosine. Deoxyadenosine + H2O <=> Deoxyinosine + Ammonia (R02556, EC 3.5.4.4). Catalysed by adenosine deaminase: GN242_09470.
- Deoxyadenosine <=> Adenine. Deoxyadenosine + Orthophosphate <=> Adenine + 2-Deoxy-D-ribose 1-phosphate (R02557, EC 2.4.2.1). Catalysed by purine-nucleoside phosphorylase: deoD.

Modules complete in this genome
- Adenine ribonucleotide biosynthesis, IMP => ADP,ATP (M00049)
- Guanine ribonucleotide biosynthesis, IMP => GDP,GTP (M00050)
- Pyrimidine ribonucleotide biosynthesis, UMP => UDP/UTP,CDP/CTP (M00052)
- Deoxyribonucleotide biosynthesis, ADP/GDP/CDP/UDP => dATP/dGTP/dCTP/dUTP (M00053)
- Pyrimidine deoxyribonucleotide biosynthesis, UDP => dTTP (M00938)
